MetaCyc:salicylate biosynthesis II in Arabidopsis thaliana
Subsystem of Model Exported from COBRA Toolbox (emilpaulitz/PCM), a genome-scale metabolic model of Arabidopsis thaliana. It holds 4 reactions and 2 genes.

1. chorismate hydroxymutase, EC 5.4.4.2
   2 H+, proton + Chorismate + 2.85024 prot_Q9M9V6 → Isochorismate  (chloroplast)
   Genes: ICS2

2. chorismate hydroxymutase (reversible), EC 5.4.4.2
   Isochorismate + 9.62747 prot_Q9M9V6 → 2 H+, proton + Chorismate  (chloroplast)
   Genes: ICS2

3. chorismate hydroxymutase, EC 5.4.4.2
   2 H+, proton + Chorismate + 2.85887 prot_Q9S7H8 → Isochorismate  (chloroplast)
   Genes: EDS16

4. chorismate hydroxymutase (reversible), EC 5.4.4.2
   Isochorismate + 9.65664 prot_Q9S7H8 → 2 H+, proton + Chorismate  (chloroplast)
   Genes: EDS16